Glycine, serine and threonine metabolism in Veillonella denticariosi JCM 15641
Subsystem of 1298594.4 (emmamglass/ProbioticsAndWomensHealth), a genome-scale metabolic model of Veillonella denticariosi JCM 15641. It holds 14 reactions and 18 genes.
The model file names no subsystems; reactions are grouped by the subsystem or pathway that their identifiers have in BiGG, VMH, KEGG or MetaCyc, so a group may be only a fragment of its pathway.
Gene identifiers with a prefix, such as hadh:FRZ61_08310, appear to be sequence matches in KEGG and can belong to other species.

reaction | equation | compartment | EC | gene rule | PMID
rxn16641_c: R09800 | Ectoine + H2O <=> (2S)-2-acetamido-4-aminobutanoate | cytosol | 3.5.4.44 | hadh:FRZ61_08310 or hxa:Halxa_0592 | -
rxn38153_c: ATP:L-homoserine O-phosphotransferase | L-Homoserine + ATP => O-Phospho-L-homoserine + ADP + H+ | cytosol | 2.7.1.39 | vrm:44547418_00917 | -
rxn31088_c: O-Phospho-L-homoserine phospho-lyase (adding water) | H2O + O-Phospho-L-homoserine => Phosphate + L-Threonine | cytosol | 4.2.3.1, 4.2.99.2 | vrm:44547418_01364 | -
rxn30143_c: L-serine dehydratase | L-Threonine => NH3 + 2-Oxobutyrate | cytosol | 4.3.1.19 | vrm:44547418_01517 | -
rxn06044_c: Cdp-Diacylglycerol:L-Serine 3-Phosphatidyltransferase | L-Serine + CDP-diacylglycerol <=> ps_BS + CMP + H+ | cytosol | 2.7.8.8 | vrm:44547418_01064 | -
rxn27724_c: Aspartate Kinase | ATP + L-Aspartate <=> ADP + 4-Phospho-L-aspartate | cytosol | 2.7.2.4 | vrm:44547418_01195 | -
rxn33374_c: Aspartate-Semialdehyde Dehydrogenase | 4-Phospho-L-aspartate + NADPH + H+ <=> L-Aspartate4-semialdehyde + NADP + Phosphate | cytosol | 1.2.1.11 | vrm:44547418_00947 or kci:CKCE_0405 | -
rxn27933_c: Homoserine Dehydrogenase | NAD + L-Homoserine <=> NADH + H+ + L-Aspartate4-semialdehyde | cytosol | 1.1.1.3 | vrm:44547418_00916 | -
rxn27932_c: Homoserine Dehydrogenase | NADP + L-Homoserine <=> NADPH + H+ + L-Aspartate4-semialdehyde | cytosol | 1.1.1.3 | vrm:44547418_00916 | -
rxn30386_c: dihydrolipoylprotein:NAD+ oxidoreductase | Dihydrolipolprotein + NAD <=> Lipoylprotein + NADH + H+ | cytosol | 1.8.1.4 | tpe:Tpen_1824 | -
rxn27943_c: D-Glycerate Dehydrogenase | Glycerate + NAD <=> Hydroxypyruvate + NADH + H+ | cytosol | 1.1.1.26, 1.1.1.29, 1.1.1.81 | vrm:44547418_01360 or vrm:44547418_00270 | -
rxn32961_c: L-Serine Ammonia-Lyase | L-Serine => NH3 + Pyruvate | cytosol | 4.2.1.13, 4.3.1.17, 4.3.1.19 | vrm:44547418_01621 or vrm:44547418_01620 or vrm:44547418_01517 | -
rxn38130_c: 5,10-Methylenetetrahydrofolate:glycine hydroxymethyltransferase | L-Serine + Tetrahydrofolate <=> H2O + Glycine + 5-10-Methylenetetrahydrofolate | cytosol | 2.1.2.1 | vdn:NCTC11831_00800 | -
rxn33994_c: Tryptophan Synthase | L-Serine + Indoleglycerol phosphate <=> H2O + L-Tryptophan + Glyceraldehyde3-phosphate | cytosol | 4.2.1.20 | vrm:44547418_00186 or vrm:44547418_00185 | -

Genes: hadh:FRZ61_08310, hxa:Halxa_0592, vrm:44547418_00917, vrm:44547418_00947, kci:CKCE_0405, vrm:44547418_01064, vrm:44547418_01195, tpe:Tpen_1824, vrm:44547418_01360, vrm:44547418_00270, vrm:44547418_01621, vrm:44547418_01620, vrm:44547418_01517, vdn:NCTC11831_00800, vrm:44547418_00186, vrm:44547418_00185, vrm:44547418_00916, vrm:44547418_01364